One subsystem of AGORA2 Escherichia coli KTE102, a genome-scale metabolic model of Escherichia coli KTE102, version 2.01: 6 reactions and 7 genes.

1. CMP-N-acetylneuraminate:alpha-N-acetylneuraminyl-2,3-beta-D-galactoside alpha-2,8-N-acetylneuraminyltransferase
   CMP-N-acetyl-beta-neuraminate(2-) + alpha-N-acetylneuraminosyl-(2->3)-beta-D-galactosyl-(1->4)-beta-D-glucosylceramide(1-) <-> CMP + GD3 + H+  (cytosol)
   Genes: A1WO_RS14270 or WP_000347235.1

2. CMP-N-acetylneuraminate:alpha-N-acetylneuraminyl-2,3-beta-D-galactoside alpha-2,8-N-acetylneuraminyltransferase
   alpha-N-Acetylneuraminyl-2,3-beta-D-galactosyl-R + CMP-N-acetyl-beta-neuraminate(2-) <-> alpha-N-Acetylneuraminyl-2,8-alpha-N-acetylneuraminyl-2,3-beta-D- galactosyl-R + CMP + H+  (cytosol)
   Genes: A1WO_RS14270 or WP_000347235.1

3. Acylneuraminyl hydrolase
   N-acetylneuraminate + GT1b <-> GQ1 + H2O  (cytosol)
   Genes: WP_000871512.1

4. Acylneuraminyl hydrolase
   N-acetylneuraminate + D-galactosyl-N-acylsphingosine + H+ <-> N-Acetylneuraminyl-Galactosylceramide + H2O  (cytosol)
   Genes: WP_000871512.1

5. D-Galactosyl-N-acetyl-D-galactosaminyl-(N-acetylneuraminyl)-D- galactosyl-D-glucosylceramide galactohydrolase
   ganglioside GM1 + H2O <-> N-Acetyl-D-galactosaminyl-1,4-beta-N-acetylneuraminyl-2,3-alpha-D- galactosyl-1,4-beta-D-glucosylceramide + D-Galactose  (cytosol)
   Genes: A1WO_RS14600 or WP_016244303.1

6. UDP-alpha-D-galactose:D-galactosyl-(1->4)-beta-D-glucosyl-R 3-beta-galactosyltransferase
   D-Galactosyl-1,4-beta-D-glucosyl-R + UDP-D-galactose(2-) <-> D-Galactosyl-1,3-beta-D-galactosyl-1,4-beta-D-glucosyl-R + H+ + UDP  (cytosol)
   Genes: WP_000139654.1 or A1WO_RS15070

Genes: A1WO_RS14270, WP_000347235.1, WP_000871512.1, A1WO_RS14600, WP_016244303.1, WP_000139654.1, A1WO_RS15070

Subsystem: N-glycan degradation